AGORA2 Escherichia coli 2845650: Tryptophan metabolism
Organism: Escherichia coli 2845650
18 reactions and 27 genes.

- 5-hydroxy-L-tryptophan + H+ => CO2 + Serotonin in the cytosol. 5-Hydroxy-L-Tryptophan Decarboxy-Lyase (EC 4.1.1.28), encoded by EC2845650_RS23755 or WP_001388743.1.
- 5-hydroxykynurenine + H+ => 5-Hydroxykynurenamine + CO2 in the cytosol. 5-Hydroxykynurenamine Decarboxy-Lyase (EC 4.1.1.28), encoded by EC2845650_RS23755 or WP_001388743.1.
- 2 Acetyl-CoA <=> Acetoacetyl-CoA + CoA in the cytosol. Acetyl Coenzyme A C-Acetyltransferase (EC 2.3.1.9), encoded by (WP_001718611.1 or EC2845650_RS14765 or EC2845650_RS22930 or WP_001719180.1) or (EC2845650_RS17530 or EC2845650_RS14765 or EC2845650_RS22930 or WP_000656026.1 or WP_001206184.1).
- chorismate + L-glutamine => anthranilate + L-glutamate + H+ + Pyruvate in the cytosol. anthranilate synthase (EC 4.1.3.27), encoded by 1116125.3.1697_2_5.peg or 1116125.3.1698_1.peg.
- anthranilate + 5-Phospho-alpha-D-ribose 1-diphosphate => Diphosphate + N-(5-Phospho-D-ribosyl)anthranilate in the cytosol. anthranilate phosphoribosyltransferase (EC 2.4.2.18), encoded by 1116125.3.1697_2_5.peg.
- N-(5-Phospho-D-ribosyl)anthranilate <=> 1-(2-Carboxyphenylamino)-1-deoxy-D-ribulose 5-phosphate in the cytosol. phosphoribosylanthranilate isomerase (EC 5.3.1.24), encoded by 1116125.3.1696_9_6.peg.
- 1-(2-Carboxyphenylamino)-1-deoxy-D-ribulose 5-phosphate + H+ => C-(3-Indolyl)-glycerol 3-phosphate + CO2 + H2O in the cytosol. indole-3-glycerol-phosphate synthase (EC 4.1.1.48), encoded by 1116125.3.1696_9_6.peg.
- C-(3-Indolyl)-glycerol 3-phosphate + L-serine => Glyceraldehyde 3-phosphate + H2O + L-tryptophan in the cytosol. tryptophan synthase (indoleglycerol phosphate) (EC 4.2.1.20), encoded by 1116125.3.1694_10.peg or 1116125.3.1695_11.peg.
- C-(3-Indolyl)-glycerol 3-phosphate <=> Glyceraldehyde 3-phosphate + Indole in the cytosol. (1S,2R)-1-C-(indol-3-yl)glycerol 3-phosphate (EC 4.2.1.20), encoded by (EC2845650_RS08750 and EC2845650_RS08745) or EC2845650_RS02950.
- Indole + L-serine => H2O + L-tryptophan in the cytosol. tryptophan synthase (indole) (EC 4.2.1.122, 4.2.1.20), encoded by (EC2845650_RS08745 and EC2845650_RS08750) or EC2845650_RS02950.
- H+ + L-tryptophan => CO2 + Tryptamine in the cytosol. L-Tryptophan Decarboxy-Lyase (EC 4.1.1.28), encoded by WP_001388743.1 or EC2845650_RS23755.
- O2 + L-tryptophan => CO2 + H2O + Indole-3-acetamide in the cytosol. Tryptophan 2-monooxygenase (EC 1.13.12.3), no gene assigned.
- H2O + L-tryptophan => Indole + Ammonium + Pyruvate in the cytosol. Tryptophanase (L-tryptophan) irreversible, no gene assigned.
- chorismate + Ammonium => anthranilate + H2O + H+ + Pyruvate in the cytosol. anthranilate synthase 2 (EC 4.1.3.27), encoded by (EC2845650_RS08765 and EC2845650_RS08760) or (EC2845650_RS02750 or WP_000052173.1).
- 5-(beta-Formylethyl)-4,6-dihydroxypicolinate + H2O + NADP+ <=> 5-(beta-Carboxyethyl)-4,6-dihydroxypicolinate + 2 H+ + NADPH in the cytosol. 5-(2-Formylethyl)-4,6-dihydroxypicolinate: NADP+ Oxidoreductase, encoded by WP_001289165.1 or EC2845650_RS20410 or WP_000799956.1.
- 5-(beta-Formylethyl)-4,6-dihydroxypicolinate + H2O + NAD+ <=> 5-(beta-Carboxyethyl)-4,6-dihydroxypicolinate + 2 H+ + NADH in the cytosol. 5-(2-Formylethyl)-4,6-dihydroxypicolinate: NAD+ Oxidoreductase, encoded by WP_001289165.1 or WP_000799956.1 or EC2845650_RS20410.
- 2 3-hydroxyanthranilate + 4 O2 => Cinnavalininate + 2 Hydrogen peroxide + 4 H+ + 2 superoxide in the cytosol. Catalase (EC 1.11.1.6), encoded by EC2845650_RS23685 or EC2845650_RS11480.
- cis,cis-2-amino-3-(3-oxoprop-1-enyl)but-2-enedioate + H+ => 2-aminomuconate 6-semialdehyde(1-) + CO2 in the cytosol. Picolinic Acid Decarboxylase (EC 4.1.1.45), encoded by WP_001718971.1.

Genes: EC2845650_RS23755, WP_001388743.1, WP_001718611.1, EC2845650_RS14765, EC2845650_RS22930, WP_001719180.1, EC2845650_RS17530, WP_000656026.1, WP_001206184.1, 1116125.3.1697_2_5.peg, 1116125.3.1698_1.peg, EC2845650_RS08765, EC2845650_RS08760, EC2845650_RS02750, WP_000052173.1, WP_001289165.1, EC2845650_RS20410, WP_000799956.1, EC2845650_RS23685, EC2845650_RS11480, 1116125.3.1696_9_6.peg, WP_001718971.1, 1116125.3.1694_10.peg, 1116125.3.1695_11.peg, EC2845650_RS08745, EC2845650_RS08750, EC2845650_RS02950